One subsystem of 1234380.3 (emmamglass/PATHGENN), a genome-scale metabolic model of Cutibacterium acnes C1: 12 reactions and 17 genes.
The model file names no subsystems; reactions are grouped by the subsystem or pathway that their identifiers have in BiGG, VMH, KEGG or MetaCyc, so a group may be only a fragment of its pathway.
Identifiers like pac:PPA2292 are KEGG genes, often of other species, which seem to stand in for this genome's matching genes.

reaction | equation | compartment | EC | gene rule | PMID
Fumarate Hydratase | L-Malate <=> H2O + Fumarate | cytosol | 4.2.1.2 | pac:PPA2292 | -
Complex_II | Succinate + Q <=> QH2 + Fumarate | cytosol | 1.3.5.1 | pak:HMPREF0675_4009 or pav:TIA2EST22_04725 or pak:HMPREF0675_4492 or caba:SBC2_75270 or pav:TIA2EST22_04730 or pacc:PAC1_07535 or paw:PAZ_c15110 | -
Succinate Thiokinase | ATP + CoA + Succinate <=> ADP + Phosphate + Succinyl-CoA | cytosol | 6.2.1.5 | pac:PPA1754 or pacc:PAC1_09025 | -
2-oxoacid dehydrogenase family protein | Succinyl-CoA + Dihydrolipoamide-E <=> S-Succinyldihydrolipoamide-E + CoA | cytosol | 2.3.1.61 | paw:PAZ_c07410 | -
2-oxoglutarate dehydrogenase E1 component, putative / oxoglutarate decarboxylase, putative / alpha-ketoglutaric dehydrogenase, putative | 3-Carboxy-1-hydroxypropyl-ThPP + Enzyme N6-(lipoyl)lysine <=> TPP + S-Succinyldihydrolipoamide-E | cytosol | 1.2.4.2 | pac:PPA1261 | -
2-Oxoglutarate Dehydrogenase E1 Component, Putative / Oxoglutarate Decarboxylase, Putative / Alpha-Ketoglutaric Dehydrogenase, Putative | 2-Oxoglutarate + TPP + H+ => 3-Carboxy-1-hydroxypropyl-ThPP + CO2 | cytosol | 1.2.4.2 | pac:PPA1261 | -
Malate Dehydrogenase (Nad) | NAD + L-Malate <=> NADH + Oxaloacetate + H+ | cytosol | 1.1.1.299, 1.1.1.37 | pacc:PAC1_08950 | -
Citrate Synthase | H2O + Acetyl-CoA + Oxaloacetate => CoA + H+ + Citrate | cytosol | 2.3.3.1, 2.3.3.16, 2.3.3.3 | pac:PPA2272 or pak:HMPREF0675_4476 | -
Aconitate Hydratase | Citrate <=> H2O + cis-Aconitate | cytosol | 4.2.1.3, 4.2.1.4 | pacc:PAC1_05565 | -
Aconitate Hydratase, Cytoplasmic, Putative / Citrate Hydro-Lyase/Aconitase, Putative | cis-Aconitate + H2O <=> Isocitrate | cytosol | 4.2.1.3 | pacc:PAC1_05565 | -
Isocitrate:Nadp+ Oxidoreductase | NADP + Isocitrate <=> NADPH + H+ + Oxalosuccinate | cytosol | 1.1.1.42 | pak:HMPREF0675_4792 | -
IDH (ambiguous) | Oxalosuccinate + H+ => CO2 + 2-Oxoglutarate | cytosol | 1.1.1.42, 4.1.1.- | pak:HMPREF0675_4792 | -

Subsystem: Citrate cycle (TCA cycle)